One subsystem of The Consensus Genome-Scale Metabolic Model of Yeast (hongzhonglu/digital_cell_course), a genome-scale metabolic model of Saccharomyces cerevisiae S288C: 8 reactions and 10 genes.

1. 5'-nucleotidase (CMP), EC 3.1.3.-
   CMP + H2O → cytidine + phosphate  (cytoplasm)
   Genes: PHM8 [YER037W] or SDT1 [YGL224C]
   Evidence: PMID 11934891, 23670538
   KEGG R00511; MetaNetX MNXR102034

2. 5'-nucleotidase (UMP), EC 3.1.3.-
   H2O + UMP → phosphate + uridine  (cytoplasm)
   Genes: PHM8 [YER037W] or SDT1 [YGL224C]
   Evidence: PMID 11934891, 23670538
   KEGG R00963; MetaNetX MNXR102032

3. NADH kinase, EC 2.7.1.23, 2.7.1.86
   ATP + NADH → ADP + H+ + NADPH  (cytoplasm)
   Genes: YEF1 [YEL041W] or UTR1 [YJR049C]
   Evidence: PMID 15978040
   KEGG R00105; MetaNetX MNXR106390

4. nicotinamidase, EC 3.5.1.19
   H2O + nicotinamide → ammonium + nicotinate  (cytoplasm)
   Genes: PNC1 [YGL037C]
   KEGG R01268; MetaNetX MNXR101977

5. nicotinamide-nucleotide adenylyltransferase, EC 2.7.7.1, 2.7.7.18
   ATP + H+ + NMN → diphosphate + NAD  (cytoplasm)
   Genes: POF1 [YCL047C] or NMA1 [YLR328W]
   Evidence: PMID 15078171
   KEGG R00137; MetaNetX MNXR95841

6. nicotinate-nucleotide diphosphorylase (carboxylating), EC 2.4.2.19
   2 H+ + PRPP + quinolinate → CO2 + diphosphate + nicotinic acid D-ribonucleotide  (cytoplasm)
   Genes: BNA6 [YFR047C]
   KEGG R03348; MetaNetX MNXR101980

7. nicotinate-nucleotide adenylyltransferase, EC 2.7.7.1, 2.7.7.18
   ATP + H+ + nicotinic acid D-ribonucleotide → deamido-NAD(+) + diphosphate  (cytoplasm)
   Genes: NMA2 [YGR010W] or NMA1 [YLR328W]
   Evidence: PMID 15078171
   KEGG R03005; MetaNetX MNXR101978

8. NAD synthase, EC 6.3.5.1
   ATP + deamido-NAD(+) + H2O + L-glutamine → AMP + diphosphate + H+ + L-glutamate + NAD  (cytoplasm)
   Genes: QNS1 [YHR074W]
   Evidence: PMID 12771147
   KEGG R00257; MetaNetX MNXR97678

Genes: PHM8, SDT1, QNS1, YEF1, UTR1, PNC1, POF1, NMA1, NMA2, BNA6

Subsystem: Nicotinate and nicotinamide metabolism